One subsystem of SRR9222181.asm1 (Gibbons-Lab/2021_microbiome_course_data), a genome-scale metabolic model of an organism or community that the file does not name: 4 reactions and 8 genes.
The model file names no subsystems; reactions are grouped by the subsystem or pathway that their identifiers have in BiGG, VMH, KEGG or MetaCyc, so a group may be only a fragment of its pathway.

reaction | equation | compartment | EC | gene rule | PMID
FRD5 | Fumarate + Menaquinol 6 → Menaquinone 6 + Succinate | cytosol | 1.3.99.1 | k141_268_10 and k141_268_11 and k141_278_85 | -
Pyruvate carboxylase | ATP + Bicarbonate + Pyruvate → ADP + H+ + Oxaloacetate + Phosphate | cytosol | 6.4.1.1 | k141_278_71 or k141_278_72 | -
Pyruvate dehydrogenase (dihydrolipoamide dehydrogenase) reversible | Dihydrolipoamide + Nicotinamide adenine dinucleotide → H+ + Lipoamide + Nicotinamide adenine dinucleotide - reduced | cytosol | 1.8.1.4 | k141_483_41 or k141_643_32 | -
Oxoglutarate dehydrogenase (lipoamide) | 2-Oxoglutarate + H+ + Lipoamide ⇌ CO2 + S Succinyldihydrolipoamide | cytosol | 1.2.4.2 | k141_483_43 | -

Genes: k141_483_43, k141_268_10, k141_268_11, k141_278_85, k141_278_71, k141_278_72, k141_483_41, k141_643_32

Subsystem: TCA cycle